Path2Models BMID000000141416: Fatty acid biosynthesis
Organism: Enterococcus faecalis (strain ATCC 700802 / V583)
47 reactions and 16 genes.
The model assigns no subsystems; reactions are grouped by the KEGG pathway of their KEGG reaction, so a group may be only a fragment of its pathway. Arrows are two-way because the pipeline did not curate directions.

- H(+) + NADH(2-) + trans-Hexadec-2-enoyl-[acp] <=> NAD(+) + palmitoyl-[acyl-carrier protein] in the intracellular. Hexadecanoyl-[acyl-carrier protein]:malonyl-CoA C-acyltransferase(decarboxylating, oxoacyl- and enoyl-reducing) (EC 1.3.1.9, 2.3.1.86), encoded by EF2883 or EF0282.
- CO(2) + 3-Oxostearoyl-[acp] + holo-[acyl-carrier protein] <=> carboxyacetyl-[acyl-carrier protein] + palmitoyl-[acyl-carrier protein] in the intracellular. R07762 (EC 2.3.1.179, 2.3.1.199, 2.3.1.41), encoded by EF0283 or EF2880.
- H2O + palmitoyl-[acyl-carrier protein] <=> H(+) + palmitate + holo-[acyl-carrier protein] in the intracellular. Oleoyl-[acyl-carrier protein] hydrolase (EC 2.3.1.85, 3.1.2.14), encoded by EF0365.
- stearate + holo-[acyl-carrier protein] <=> Octadecanoyl-[acyl-carrier protein] + H2O in the intracellular. R08163 (EC 3.1.2.14), encoded by EF0365.
- H(+) + NADH(2-) + (2E)-Octadecenoyl-[acp] <=> Octadecanoyl-[acyl-carrier protein] + NAD(+) in the intracellular. R07765 (EC 1.3.1.93), encoded by EF0282 or EF2883.
- H(+) + NADH(2-) + trans-Tetradec-2-enoyl-[acp] <=> myristoyl-[acyl-carrier protein] + NAD(+) in the intracellular. Tetradecanoyl-[acyl-carrier protein]:malonyl-CoA C-acyltransferase(decarboxylating, oxoacyl- and enoyl-reducing) (EC 1.3.1.9, 2.3.1.86), encoded by EF2883 or EF0282.
- H2O + myristoyl-[acyl-carrier protein] <=> H(+) + myristate + holo-[acyl-carrier protein] in the intracellular. R08159 (EC 3.1.2.14), encoded by EF0365.
- oleate + holo-[acyl-carrier protein] <=> Oleoyl-[acyl-carrier protein] + H2O in the intracellular. Oleoyl-[acyl-carrier-protein] hydrolase (EC 3.1.2.14), encoded by EF0365.
- H2O + a dodecanoyl-[acp] <=> H(+) + laurate + holo-[acyl-carrier protein] in the intracellular. Dodecanoyl-[acyl-carrier-protein] hydrolase (EC 3.1.2.14, 3.1.2.21), encoded by EF0365.
- CoA + acetyl-[acyl-carrier protein] <=> acetyl-CoA(4-) + holo-[acyl-carrier protein] in the intracellular. acetyl-CoA:[acyl-carrier-protein] S-acetyltransferase (EC 2.3.1.179, 2.3.1.180, 2.3.1.38, 2.3.1.41, 2.3.1.85, 2.3.1.86), encoded by EF2885.
- acetyl-[acyl-carrier protein] + carboxyacetyl-[acyl-carrier protein] <=> acetoacetyl-[acyl-carrier protein] + CO(2) + holo-[acyl-carrier protein] in the intracellular. Acyl-[acyl-carrier-protein]:malonyl-[acyl-carrier-protein] C-acyltransferase (decarboxylating) (EC 2.3.1.179, 2.3.1.180, 2.3.1.41, 2.3.1.85, 2.3.1.86), encoded by EF2885 or EF0283 or EF2880.
- CO(2) + 3-oxopalmitoyl-[acyl-carrier protein] + holo-[acyl-carrier protein] <=> carboxyacetyl-[acyl-carrier protein] + myristoyl-[acyl-carrier protein] in the intracellular. Tetradecanoyl-[acyl-carrier protein]:malonyl-[acyl-carrier-protein] C-acyltransferase (decarboxylating) (EC 2.3.1.179, 2.3.1.180, 2.3.1.41, 2.3.1.85, 2.3.1.86), encoded by EF0283 or EF2880.
- CO(2) + 3-Oxotetradecanoyl-[acp] + holo-[acyl-carrier protein] <=> carboxyacetyl-[acyl-carrier protein] + a dodecanoyl-[acp] in the intracellular. dodecanoyl-[acyl-carrier-protein]:malonyl-[acyl-carrier-protein] C-acyltransferase (decarboxylating) (EC 2.3.1.179, 2.3.1.180, 2.3.1.41, 2.3.1.85, 2.3.1.86), encoded by EF0283 or EF2880.
- H(+) + NADH(2-) + trans-Dodec-2-enoyl-[acp] <=> a dodecanoyl-[acp] + NAD(+) in the intracellular. Dodecanoyl-[acyl-carrier protein]:malonyl-CoA C-acyltransferase(decarboxylating, oxoacyl- and enoyl-reducing) (EC 1.3.1.9, 2.3.1.86), encoded by EF2883 or EF0282.
- H(+) + trans-Dodec-2-enoyl-[acp] + NADPH <=> NADP(+) + a dodecanoyl-[acp] in the intracellular. Dodecanoyl-[acyl-carrier protein]: malonyl-CoA C-acyltransferase(decarboxylating, oxoacyl- and enoyl-reducing and thioester-hydrolysing) (EC 1.3.1.10, 2.3.1.85), encoded by EF0282 or EF2883.
- H(+) + 3-Oxostearoyl-[acp] + NADPH <=> 3-Hydroxyoctadecanoyl-[acp] + NADP(+) in the intracellular. R07763 (EC 1.1.1.100), encoded by EF1667 or EF1773 or EF2881.
- H2O + (2E)-Octadecenoyl-[acp] <=> 3-Hydroxyoctadecanoyl-[acp] in the intracellular. R07764 (EC 4.2.1.134), encoded by EF0284 or EF2878.
- H(+) + 3-oxopalmitoyl-[acyl-carrier protein] + NADPH <=> (3R)-3-Hydroxypalmitoyl-[acyl-carrier protein] + NADP(+) in the intracellular. (3R)-3-Hydroxypalmitoyl-[acyl-carrier-protein]:NADP+ oxidoreductase (EC 1.1.1.100, 2.3.1.85, 2.3.1.86), encoded by EF1667 or EF1773 or EF2881.
- H2O + trans-Hexadec-2-enoyl-[acp] <=> (3R)-3-Hydroxypalmitoyl-[acyl-carrier protein] in the intracellular. (3R)-3-Hydroxypalmitoyl-[acyl-carrier-protein] hydro-lyase (EC 2.3.1.85, 2.3.1.86, 4.2.1.59, 4.2.1.61), encoded by EF0284 or EF2878.
- H(+) + 3-Oxotetradecanoyl-[acp] + NADPH <=> (3R)-3-Hydroxytetradecanoyl-[acyl-carrier protein] + NADP(+) in the intracellular. (3R)-3-Hydroxytetradecanoyl-[acyl-carrier-protein]:NADP+ oxidoreductase (EC 1.1.1.100, 2.3.1.85, 2.3.1.86), encoded by EF1667 or EF1773 or EF2881.
- H2O + trans-Tetradec-2-enoyl-[acp] <=> (3R)-3-Hydroxytetradecanoyl-[acyl-carrier protein] in the intracellular. (3R)-3-Hydroxypalmitoyl-[acyl-carrier-protein] hydro-lyase (EC 2.3.1.85, 2.3.1.86, 4.2.1.59, 4.2.1.61), encoded by EF0284 or EF2878.
- H(+) + 3-Oxododecanoyl-[acp] + NADPH <=> (R)-3-Hydroxydodecanoyl-[acp] + NADP(+) in the intracellular. (3R)-3-Hydroxydodecanoyl-[acyl-carrier-protein]:NADP+ oxidoreductase (EC 1.1.1.100, 2.3.1.85, 2.3.1.86), encoded by EF1667 or EF1773 or EF2881.
- H2O + trans-Dodec-2-enoyl-[acp] <=> (R)-3-Hydroxydodecanoyl-[acp] in the intracellular. (3R)-3-Hydroxybutanoyl-[acyl-carrier-protein] hydro-lyase (EC 2.3.1.85, 2.3.1.86, 4.2.1.58, 4.2.1.59, 4.2.1.60, 4.2.1.61), encoded by EF0284 or EF2878.
- H(+) + 3-Oxodecanoyl-[acp] + NADPH <=> (3R)-3-Hydroxydecanoyl-[acyl-carrier protein] + NADP(+) in the intracellular. (3R)-3-Hydroxydecanoyl-[acyl-carrier-protein]:NADP+ oxidoreductase (EC 1.1.1.100, 2.3.1.85, 2.3.1.86), encoded by EF1667 or EF1773 or EF2881.
- H2O + trans-Dec-2-enoyl-[acp] <=> (3R)-3-Hydroxydecanoyl-[acyl-carrier protein] in the intracellular. (3R)-3-Hydroxybutanoyl-[acyl-carrier-protein] hydro-lyase (EC 2.3.1.85, 2.3.1.86, 4.2.1.58, 4.2.1.59, 4.2.1.60, 4.2.1.61), encoded by EF0284 or EF2878.
- H(+) + 3-Oxooctanoyl-[acp] + NADPH <=> (3R)-3-Hydroxyoctanoyl-[acyl-carrier protein] + NADP(+) in the intracellular. (3R)-3-Hydroxyoctanoyl-[acyl-carrier-protein]:NADP+ oxidoreductase (EC 1.1.1.100, 2.3.1.85, 2.3.1.86), encoded by EF1667 or EF1773 or EF2881.
- H2O + trans-Oct-2-enoyl-[acp] <=> (3R)-3-Hydroxyoctanoyl-[acyl-carrier protein] in the intracellular. (3R)-3-Hydroxybutanoyl-[acyl-carrier-protein] hydro-lyase (EC 2.3.1.85, 2.3.1.86, 4.2.1.58, 4.2.1.59, 4.2.1.61), encoded by EF0284 or EF2878.
- H(+) + 3-Oxohexanoyl-[acp] + NADPH <=> (R)-3-Hydroxyhexanoyl-[acp] + NADP(+) in the intracellular. (3R)-3-Hydroxyhexanoyl-[acyl-carrier-protein]:NADP+ oxidoreductase (EC 1.1.1.100, 2.3.1.85, 2.3.1.86), encoded by EF1667 or EF1773 or EF2881.
- H2O + trans-Hex-2-enoyl-[acp] <=> (R)-3-Hydroxyhexanoyl-[acp] in the intracellular. (3R)-3-Hydroxybutanoyl-[acyl-carrier-protein] hydro-lyase (EC 2.3.1.85, 2.3.1.86, 4.2.1.58, 4.2.1.59), encoded by EF0284 or EF2878.
- H(+) + acetoacetyl-[acyl-carrier protein] + NADPH <=> NADP(+) + (3R)-3-Hydroxybutanoyl-[acyl-carrier protein] in the intracellular. (3R)-3-Hydroxybutanoyl-[acyl-carrier protein]:NADP+ oxidoreductase (EC 1.1.1.100, 2.3.1.85, 2.3.1.86), encoded by EF1667 or EF1773 or EF2881.
- H2O + But-2-enoyl-[acyl-carrier protein] <=> (3R)-3-Hydroxybutanoyl-[acyl-carrier protein] in the intracellular. (3R)-3-Hydroxybutanoyl-[acyl-carrier-protein] hydro-lyase (EC 4.2.1.58, 4.2.1.59), encoded by EF0284 or EF2878.
- H(+) + trans-Hexadec-2-enoyl-[acp] + NADPH <=> NADP(+) + palmitoyl-[acyl-carrier protein] in the intracellular. Hexadecanoyl-[acyl-carrier protein:malonyl-CoA C-acyltransferase(decarboxylating, oxoacyl- and enoyl-reducing and thioester-hydrolysing) (EC 1.3.1.10, 2.3.1.85), encoded by EF0282 or EF2883.
- H(+) + trans-Tetradec-2-enoyl-[acp] + NADPH <=> NADP(+) + myristoyl-[acyl-carrier protein] in the intracellular. Tetradecanoyl-[acyl-carrier protein]:malonyl-CoA C-acyltransferase(decarboxylating, oxoacyl- and enoyl-reducing and thioester-hydrolysing) (EC 1.3.1.10, 2.3.1.85), encoded by EF0282 or EF2883.
- H(+) + trans-Dec-2-enoyl-[acp] + NADPH <=> decanoyl-[acyl-carrier protein] + NADP(+) in the intracellular. Decanoyl-[acyl-carrier protein]:malonyl-CoA C-acyltransferase(decarboxylating, oxoacyl- and enoyl-reducing and thioester-hydrolysing) (EC 1.3.1.10, 2.3.1.85), encoded by EF0282 or EF2883.
- H(+) + NADH(2-) + trans-Dec-2-enoyl-[acp] <=> decanoyl-[acyl-carrier protein] + NAD(+) in the intracellular. Decanoyl-[acyl-carrier protein]:malonyl-CoA C-acyltransferase(decarboxylating, oxoacyl- and enoyl-reducing) (EC 1.3.1.9, 2.3.1.86), encoded by EF2883 or EF0282.
- CO(2) + 3-Oxododecanoyl-[acp] + holo-[acyl-carrier protein] <=> decanoyl-[acyl-carrier protein] + carboxyacetyl-[acyl-carrier protein] in the intracellular. Decanoyl-[acyl-carrier protein]:malonyl-[acyl-carrier-protein] C-acyltransferase (decarboxylating) (EC 2.3.1.179, 2.3.1.180, 2.3.1.41, 2.3.1.85, 2.3.1.86), encoded by EF0283 or EF2880.
- CO(2) + 3-Oxodecanoyl-[acp] + holo-[acyl-carrier protein] <=> carboxyacetyl-[acyl-carrier protein] + octanoyl-[acyl-carrier protein] in the intracellular. Octanoyl-[acyl-carrier protein]:malonyl-[acyl-carrier-protein] C-acyltransferase (decarboxylating) (EC 2.3.1.179, 2.3.1.180, 2.3.1.41, 2.3.1.85, 2.3.1.86), encoded by EF0283 or EF2880.
- CO(2) + 3-Oxooctanoyl-[acp] + holo-[acyl-carrier protein] <=> carboxyacetyl-[acyl-carrier protein] + Hexanoyl-[acp] in the intracellular. hexanoyl-[acyl-carrier protein]:malonyl-[acyl-carrier-protein] C-acyltransferase (decarboxylating) (EC 2.3.1.179, 2.3.1.180, 2.3.1.41, 2.3.1.85, 2.3.1.86), encoded by EF0283 or EF2880.
- H(+) + NADH(2-) + trans-Hex-2-enoyl-[acp] <=> Hexanoyl-[acp] + NAD(+) in the intracellular. Hexanoyl-[acyl-carrier protein]:malonyl-CoA C-acyltransferase(decarboxylating, oxoacyl- and enoyl-reducing) (EC 1.3.1.9, 2.3.1.86), encoded by EF2883 or EF0282.
- H(+) + trans-Hex-2-enoyl-[acp] + NADPH <=> Hexanoyl-[acp] + NADP(+) in the intracellular. Hexanoyl-[acyl-carrier protein]:oxoacyl- and enoyl-reducing and thioester-hydrolysing) (EC 1.3.1.10, 2.3.1.85), encoded by EF0282 or EF2883.
- H(+) + trans-Oct-2-enoyl-[acp] + NADPH <=> NADP(+) + octanoyl-[acyl-carrier protein] in the intracellular. Octanoyl-[acyl-carrier protein]:malonyl-CoA C-acyltransferase(decarboxylating, oxoacyl- and enoyl-reducing and thioester-hydrolysing) (EC 1.3.1.10, 2.3.1.85), encoded by EF0282 or EF2883.
- H(+) + But-2-enoyl-[acyl-carrier protein] + NADPH <=> Butyryl-[acp] + NADP(+) in the intracellular. Butyryl-[acyl-carrier protein]:malonyl-CoA C-acyltransferase(decarboxylating, oxoacyl- and enoyl-reducing and thioester-hydrolysing) (EC 1.3.1.10), encoded by EF0282 or EF2883.
- H(+) + NADH(2-) + But-2-enoyl-[acyl-carrier protein] <=> Butyryl-[acp] + NAD(+) in the intracellular. Butyryl-[acyl-carrier protein]:malonyl-CoA C-acyltransferase(decarboxylating, oxoacyl- and enoyl-reducing) (EC 1.3.1.9, 2.3.1.86), encoded by EF2883 or EF0282.
- CO(2) + 3-Oxohexanoyl-[acp] + holo-[acyl-carrier protein] <=> carboxyacetyl-[acyl-carrier protein] + Butyryl-[acp] in the intracellular. butyryl-[acyl-carrier protein]:malonyl-[acyl-carrier-protein] C-acyltransferase (decarboxylating) (EC 2.3.1.179, 2.3.1.180, 2.3.1.41, 2.3.1.85, 2.3.1.86), encoded by EF0283 or EF2880.
- CoA + carboxyacetyl-[acyl-carrier protein] <=> malonyl-CoA(5-) + holo-[acyl-carrier protein] in the intracellular. Malonyl-CoA:[acyl-carrier-protein] S-malonyltransferase (EC 2.3.1.0, 2.3.1.39, 2.3.1.85, 2.3.1.86), encoded by EF2882.
- H(+) + malonyl-CoA(5-) + ADP + phosphate <=> acetyl-CoA(4-) + ATP + bicarbonate in the intracellular. Acetyl-CoA:carbon-dioxide ligase (ADP-forming) (EC 6.4.1.2), encoded by EF2875 or EF2876 or EF2877 or EF2879.
- H(+) + NADH(2-) + trans-Oct-2-enoyl-[acp] <=> NAD(+) + octanoyl-[acyl-carrier protein] in the intracellular. Octanoyl-[acyl-carrier protein]:malonyl-CoA C-acyltransferase(decarboxylating, oxoacyl- and enoyl-reducing) (EC 1.3.1.9, 2.3.1.86), encoded by EF2883 or EF0282.

Genes: EF2883, EF0282, EF0284, EF2878, EF0283, EF2880, EF1667, EF1773, EF2881, EF0365, EF2885, EF2882, EF2875, EF2876, EF2877, EF2879